Ribosome biogenesis in eukaryotes - Endosymbiont of Euscepes postfasciatus
KEGG pathway eeu03008
Organism: Endosymbiont of Euscepes postfasciatus (Prokaryotes > Bacteria > other Gammaproteobacteria > unclassified Gammaproteobacteria)
Genes are placed on KEGG's reference pathway by orthology. The organism may not use every step.
Only part of this genome's gene assignments is listed here.
Class: Genetic Information Processing > Translation

Genes:
rnc (NAREPO1_02340): ribonuclease III [K03685; EC 3.1.26.3]
orn (NAREPO1_00560): oligoribonuclease [K13288; EC 3.1.-.-]
